40324.967 (emmamglass/ProbioticsAndWomensHealth): Pyrimidine metabolism
Organism: Stenotrophomonas maltophilia
64 reactions and 54 genes.
The model file names no subsystems; reactions are grouped by the subsystem or pathway that their identifiers have in BiGG, VMH, KEGG or MetaCyc, so a group may be only a fragment of its pathway.
The model names genes by KEGG entries, such as sml:Smlt1620. These are probably homologs, not this organism's own genes.

- CMP + H2O <-> Cytosine + alpha-D-Ribose 5-phosphate in the cytosol. Cytidine-5'-Monophosphate Phosphoribohydrolase (EC 3.2.2.10), encoded by sml:Smlt1620.
- H2O + H+ + Cytosine -> Uracil + NH3 in the cytosol. Cytosine aminohydrolase (EC 3.5.4.1), encoded by nma:NMA1129 or stes:MG068_17915 or sml:Smlt2898.
- Uracil + PRPP -> UMP + PPi + H+ in the cytosol. UMP diphosphorylase (EC 2.4.2.9), encoded by sml:Smlt1819.
- H2O + UMP -> Uridine + Phosphate in the cytosol. Rxnqt-4150 (EC 3.1.3.5), encoded by psei:GCE65_14775 or mhos:CXR34_10100 or buj:BurJV3_2616 or bih:BIP78_1623 or smz:SMD_1661 or sten:CCR98_09100.
- H2O + H+ + Cytidine <-> NH3 + Uridine in the cytosol. Cytidine Deaminase (EC 3.5.4.5), encoded by dau:Daud_2046.
- ITP + Uridine <-> IDP + H+ + UMP in the cytosol. ITP:uridine 5'-phosphotransferase (EC 2.7.1.48), encoded by brr:C1N80_08300.
- ITP + Cytidine <-> CMP + H+ + IDP in the cytosol. ITP:cytidine 5'-phosphotransferase (EC 2.7.1.48), encoded by brr:C1N80_08300.
- ATP + H+ + UMP <-> ADP + UDP in the cytosol. Ump Kinase (EC 2.7.4.14, 2.7.4.22, 2.7.4.4), encoded by buj:BurJV3_1691 or buj:BurJV3_1253.
- Uridine + dUTP <-> H+ + UMP + dUDP in the cytosol. dUTP:uridine 5'-phosphotransferase (EC 2.7.1.48), encoded by brr:C1N80_08300.
- dGTP + Uridine <-> H+ + UMP + dGDP in the cytosol. dGTP:uridine 5'-phosphotransferase (EC 2.7.1.48), encoded by brr:C1N80_08300.
- GTP + Uridine <-> GDP + H+ + UMP in the cytosol. GTP:uridine 5'-phosphotransferase (EC 2.7.1.48), encoded by brr:C1N80_08300.
- UTP + Uridine <-> UDP + H+ + UMP in the cytosol. UTP:uridine 5'-phosphotransferase (EC 2.7.1.48), encoded by brr:C1N80_08300.
- Uridine + dCTP <-> H+ + UMP + dCDP in the cytosol. dCTP:uridine 5'-phosphotransferase (EC 2.7.1.48), encoded by brr:C1N80_08300.
- Uridine + TTP <-> H+ + UMP + dTDP in the cytosol. dTTP:uridine 5'-phosphotransferase (EC 2.7.1.48), encoded by brr:C1N80_08300.
- ATP + Uridine <-> ADP + H+ + UMP in the cytosol. ATP:uridine 5'-phosphotransferase (EC 2.7.1.48), encoded by brr:C1N80_08300.
- dATP + Uridine <-> H+ + UMP + dADP in the cytosol. dATP:uridine 5'-phosphotransferase (EC 2.7.1.48), encoded by brr:C1N80_08300.
- dATP + Cytidine <-> CMP + H+ + dADP in the cytosol. dATP:cytidine 5'-phosphotransferase (EC 2.7.1.48), encoded by brr:C1N80_08300.
- ATP + H+ + dTMP <-> ADP + dTDP in the cytosol. Thymidylate Kinase (EC 2.7.4.12, 2.7.4.13, 2.7.4.9), encoded by stes:MG068_04470 or fsy:FsymDg_4341 or plim:PHILAsVB114_06675.
- TTP + Cytidine <-> CMP + H+ + dTDP in the cytosol. dTTP:cytidine 5'-phosphotransferase (EC 2.7.1.48), encoded by brr:C1N80_08300.
- ATP + dTDP <-> ADP + TTP in the cytosol. Dtdp Phosphotransferase (EC 2.7.4.6), encoded by sml:Smlt2054.
- CDP + trdrd <-> dCDP + H2O + trdox in the cytosol. 2'-Deoxycytidine diphosphate:oxidized-thioredoxin 2'-oxidoreductase (EC 1.17.4.1), encoded by smt:Smal_2296 or sml:Smlt2841 or smz:SMD_0216 or smz:SMD_0215.
- ATP + H+ + dCMP <-> ADP + dCDP in the cytosol. Cytidylate Kinase (EC 2.7.4.14, 2.7.4.25), encoded by buj:BurJV3_1691.
- dCTP + Cytidine <-> CMP + H+ + dCDP in the cytosol. dCTP:cytidine 5'-phosphotransferase (EC 2.7.1.48), encoded by brr:C1N80_08300.
- ATP + dCDP <-> ADP + dCTP in the cytosol. Dcdp Phosphotransferase (EC 2.7.4.6), encoded by sml:Smlt2054.
- dCTP + H2O + H+ <-> NH3 + dUTP in the cytosol. Dctp Deaminase (EC 3.5.4.13), encoded by stes:MG068_14830.
- dUTP + H2O -> dUMP + PPi + 2 H+ in the cytosol. Dutp Pyrophosphatase (EC 3.6.1.19, 3.6.1.23), encoded by sml:Smlt0402 or sml:Smlt3857 or cst:CLOST_0588.
- H2O + dUMP -> Deoxyuridine + Phosphate in the cytosol. 5'-Nucleotidase (Dump) (EC 3.1.3.5), encoded by psei:GCE65_14775 or mhos:CXR34_10100 or buj:BurJV3_2616 or bih:BIP78_1623 or smz:SMD_1661 or sten:CCR98_09100.
- H2O + H+ + Deoxycytidine <-> NH3 + Deoxyuridine in the cytosol. Deoxycytidine aminohydrolase (EC 3.5.4.14, 3.5.4.5), encoded by dau:Daud_2046.
- ATP + Deoxyuridine <-> ADP + H+ + dUMP in the cytosol. ATP:deoxyuridine 5'-phosphotransferase (EC 2.7.1.21), encoded by sten:CCR98_00220.
- 5-10-Methylenetetrahydrofolate + dUMP -> dTMP + Dihydrofolate in the cytosol. 5,10-Methylenetetrahydrofolate:dUMP C-methyltransferase (EC 2.1.1.45), encoded by sml:Smlt0813.
- dTMP + H2O -> Thymidine + Phosphate in the cytosol. 5'-nucleotidase (dTMP) (EC 3.1.3.35, 3.1.3.5), encoded by psei:GCE65_14775 or mhos:CXR34_10100 or buj:BurJV3_2616 or bih:BIP78_1623 or smz:SMD_1661 or sten:CCR98_09100.
- Thymidine + ATP <-> dTMP + ADP + H+ in the cytosol. ATP:thymidine 5'-phosphotransferase (EC 2.7.1.21), encoded by sten:CCR98_00220.
- ATP + H+ + dUMP <-> ADP + dUDP in the cytosol. ATP:dUMP phosphotransferase (EC 2.7.4.4, 2.7.4.9), encoded by stes:MG068_04470 or fsy:FsymDg_4341 or plim:PHILAsVB114_06675.
- UDP + trdrd <-> dUDP + H2O + trdox in the cytosol. 2'-Deoxyuridine 5'-diphosphate:oxidized-thioredoxin (EC 1.17.4.1), encoded by smt:Smal_2296 or sml:Smlt2841 or smz:SMD_0216 or smz:SMD_0215.
- dUTP + Cytidine <-> CMP + H+ + dUDP in the cytosol. dUTP:cytidine 5'-phosphotransferase (EC 2.7.1.48), encoded by brr:C1N80_08300.
- ATP + dUDP <-> ADP + dUTP in the cytosol. Dudp Phosphotransferase (EC 2.7.4.6), encoded by sml:Smlt2054.
- NADPH + H+ + trdox <-> NADP + trdrd in the cytosol. Thioredoxin Reductase (Nadph) (EC 1.6.4.5, 1.8.1.9), encoded by sml:Smlt2343 or mmc:Mmcs_5310 or sma:SAVERM_7243 or gor:KTR9_0674 or git:C6V83_10585 or mter:4434518_02166 or chy:CHY_0560 or kra:Krad_0508 or tnr:Thena_0898 or ipo:Ilyop_2474.
- dGTP + Cytidine <-> CMP + H+ + dGDP in the cytosol. dGTP:cytidine 5'-phosphotransferase (EC 2.7.1.48), encoded by brr:C1N80_08300.
- Hydrouracil + NAD <-> NADH + H+ + Uracil in the cytosol. 5,6-Dihydrouracil:NAD+ oxidoreductase (EC 1.3.1.1), encoded by ati:AL072_24820.
- 5-Methylcytosine + H2O + H+ <-> Thymine + NH3 in the cytosol. 5-Methylcytosine aminohydrolase (EC 3.5.4.1), encoded by nma:NMA1129 or stes:MG068_17915 or sml:Smlt2898.
- Dihydrothymine + NAD <-> NADH + H+ + Thymine in the cytosol. 5,6-Dihydrothymine:NAD+ oxidoreductase (EC 1.3.1.1), encoded by ati:AL072_24820.
- dCMP + H2O -> Deoxycytidine + Phosphate in the cytosol. 5'-Nucleotidase (Dcmp) (EC 3.1.3.-, 3.1.3.5), encoded by psei:GCE65_14775 or mhos:CXR34_10100 or buj:BurJV3_2616 or bih:BIP78_1623 or smz:SMD_1661 or sten:CCR98_09100.
- H2O + CMP -> Cytidine + Phosphate in the cytosol. Cytidine-5'-Monophosphate Phosphohydrolase (EC 3.1.3.5, 3.1.3.91), encoded by psei:GCE65_14775 or mhos:CXR34_10100 or buj:BurJV3_2616 or bih:BIP78_1623 or smz:SMD_1661 or sten:CCR98_09100.
- UTP + Cytidine <-> UDP + CMP + H+ in the cytosol. UTP:cytidine 5'-phosphotransferase (EC 2.7.1.48), encoded by brr:C1N80_08300.
- ATP + Cytidine <-> ADP + CMP + H+ in the cytosol. ATP:cytidine 5'-phosphotransferase (EC 2.7.1.-, 2.7.1.213, 2.7.1.48), encoded by brr:C1N80_08300.
- GTP + Cytidine <-> GDP + CMP + H+ in the cytosol. GTP:cytidine 5'-phosphotransferase (EC 2.7.1.-, 2.7.1.48), encoded by brr:C1N80_08300.
- Orotidylic acid + PPi + H+ <-> Orotate + PRPP in the cytosol. OPRT (EC 2.4.2.10), encoded by buj:BurJV3_0322.
- S-Dihydroorotate + Chinone <-> Orotate + Quinol in the cytosol. (S)-dihydroorotate:quinone oxidoreductase (EC 1.3.5.2), encoded by stes:MG068_09155.
- NAD + S-Dihydroorotate <-> NADH + H+ + Orotate in the cytosol. (S)-Dihydroorotate:Nad+ Oxidoreductase (EC 1.3.1.14, 1.3.3.2), encoded by metc:MTCT_1105.
- ATP + CMP + H+ <-> ADP + CDP in the cytosol. Cytidylate Kinase (EC 2.7.4.14, 2.7.4.25), encoded by buj:BurJV3_1691.
- ATP + CDP <-> ADP + CTP in the cytosol. ATP:CDP phosphotransferase (EC 2.7.4.6), encoded by sml:Smlt2054.
- H2O + CTP + H+ <-> NH3 + UTP in the cytosol. CTP aminohydrolase (EC 3.5.4.13), encoded by stes:MG068_14830.
- UTP + H2O + ATP + L-Glutamine -> CTP + ADP + Phosphate + L-Glutamate + 2 H+ in the cytosol. CTP synthase (EC 6.3.4.2), encoded by sml:Smlt1711 or hhm:BN341_18130.
- CTP + H2O -> PPi + CMP + 2 H+ in the cytosol. Ctp Diphosphohydrolase (Diphosphate-Forming) (EC 3.6.1.-, 3.6.1.65, 3.6.1.8), encoded by smt:Smal_3078 or hco:LOKO_01610.
- ATP + NH3 + UTP -> ADP + Phosphate + CTP + 2 H+ in the cytosol. Utp:Ammonia Ligase (Adp-Forming) (EC 6.3.4.2), encoded by sml:Smlt1711 or hhm:BN341_18130.
- H2O + UTP -> PPi + 2 H+ + UMP in the cytosol. Uridine triphosphate pyrophosphohydrolase (EC 3.6.1.19, 3.6.1.8), encoded by smt:Smal_3078 or hco:LOKO_01610.
- ATP + UDP <-> ADP + UTP in the cytosol. ATP:UDP phosphotransferase (EC 2.7.4.6), encoded by sml:Smlt2054.
- H2O + UDP-glucose -> 2 H+ + Glucose-1-phosphate + UMP in the cytosol. Udpglucose Pyrophosphohydrolase (EC 3.6.1.45, 3.6.1.8, 3.6.1.9), encoded by smt:Smal_3078 or hco:LOKO_01610.
- H+ + Orotidylic acid -> CO2 + UMP in the cytosol. ODCase (EC 4.1.1.23), encoded by sml:Smlt0099.
- H2O + 2 ATP + L-Glutamine + H2CO3 -> 2 ADP + Phosphate + L-Glutamate + 2 H+ + Carbamoylphosphate in the cytosol. CARBPSYN-RXN (EC 6.3.5.5), encoded by smz:SMD_2000 or haxi:HAALTHF_04080n or smz:SMD_1999.
- L-Aspartate + Carbamoylphosphate -> Phosphate + H+ + N-Carbamoyl-L-aspartate in the cytosol. ASPCARBTRANS-RXN (EC 2.1.3.2), encoded by sten:CCR98_05080.
- N-Carbamoyl-L-aspartate + H+ <-> S-Dihydroorotate + H2O in the cytosol. Dihydroorotase (EC 3.5.2.3), encoded by sml:Smlt3310.
- 2'-Deoxy-5-hydroxymethylcytidine-5'-diphosphate + ATP <-> 2'-Deoxy-5-hydroxymethylcytidine-5'-triphosphate + ADP in the cytosol. Atp:2'-Deoxy-5-Hydroxymethylcytidine-5'-Diphosphate Phosphotransferase (EC 2.7.4.6), encoded by sml:Smlt2054.
- Hydracrylic acid + NADP <-> NADPH + H+ + 3-Oxopropanoate in the cytosol. 3-Hydroxypropionate:Nadp+ Oxidoreductase (EC 1.1.1.-, 1.1.1.298), encoded by smz:SMD_0406.

Genes: sml:Smlt1620, nma:NMA1129, stes:MG068_17915, sml:Smlt2898, sml:Smlt0402, sml:Smlt3857, cst:CLOST_0588, sml:Smlt2343, mmc:Mmcs_5310, sma:SAVERM_7243, gor:KTR9_0674, git:C6V83_10585, mter:4434518_02166, chy:CHY_0560, kra:Krad_0508, tnr:Thena_0898, ipo:Ilyop_2474, sml:Smlt1711, hhm:BN341_18130, sml:Smlt1819, psei:GCE65_14775, mhos:CXR34_10100, buj:BurJV3_2616, bih:BIP78_1623, smz:SMD_1661, sten:CCR98_09100, smt:Smal_2296, sml:Smlt2841, smz:SMD_0216, smz:SMD_0215, sml:Smlt3310, sten:CCR98_05080, buj:BurJV3_0322, sml:Smlt0813, stes:MG068_14830, buj:BurJV3_1691, buj:BurJV3_1253, stes:MG068_04470, fsy:FsymDg_4341, plim:PHILAsVB114_06675, dau:Daud_2046, smt:Smal_3078, hco:LOKO_01610, sml:Smlt0099, brr:C1N80_08300, smz:SMD_2000, haxi:HAALTHF_04080n, smz:SMD_1999, sml:Smlt2054, stes:MG068_09155, sten:CCR98_00220, smz:SMD_0406, metc:MTCT_1105, ati:AL072_24820